One subsystem of Escherichia coli (bioasp/precursor), a genome-scale metabolic model of Escherichia coli: 3 reactions.
The model file names no subsystems; reactions are grouped by the subsystem or pathway that their identifiers have in BiGG, VMH, KEGG or MetaCyc, so a group may be only a fragment of its pathway.

reaction | equation | compartment | EC | gene rule | PMID
fructoselysine 3-epimerase | psicoselysine => D-fructosyl-L-lysine | NA | - | - | -
rxn11510 | D-fructosyl-L-lysine => fructoselysine-6-phosphate | NA | - | - | -
R08125 | fructoselysine-6-phosphate => β-D-glucose-6-phosphate + L-lysine | NA | - | - | -

Subsystem: fructoselysine and psicoselysine degradation